Listeria_monocytogenes_SLCC_2540 (opencobra/cobratoolbox): Galactose metabolism
Organism: Listeria monocytogenes
7 reactions and 6 genes.

reaction | equation | compartment | EC | gene rule | PMID
Galactitol-1-phosphate dehydrogenase | Galactitol 1-phosphate + NAD+ ⇌ H+ + NADH + D-Tagatose 6-phosphate | cytosol | 1.1.1.251, 1.1.1. | 879089.6.peg.2706 or 879089.6.peg.511 or 879089.6.peg.2707 | -
b-galactosidase | H2O + Lactose → D-Galactose + D-glucose | cytosol | 3.2.1.108, 3.2.1.23 | - | -
Galactokinase | ATP + D-Galactose → ADP + (2R,3R,4S,5R,6R)-3,4,5-trihydroxy-6-(hydroxymethyl)oxan-2-yl phosphate + H+ | cytosol | - | - | -
UDPglucose-Hexose-1-Phosphate Uridylyltransferase | (2R,3R,4S,5R,6R)-3,4,5-trihydroxy-6-(hydroxymethyl)oxan-2-yl phosphate + UDPglucose ⇌ D-Glucose 1-phosphate + UDP-D-galactose(2-) | cytosol | 2.7.7.12 | - | -
UTP-Glucose-1-Phosphate Uridylyltransferase | D-Glucose 1-phosphate + H+ + UTP ⇌ Diphosphate + UDPglucose | cytosol | - | 879089.6.peg.1077 | -
UDPglucose 4-Epimerase | UDPglucose ⇌ UDP-D-galactose(2-) | cytosol | 5.1.3.2 | 879089.6.peg.2513 | -
Tagatose-bisphosphate aldolase | D-Tagatose 1,6-biphosphate ⇌ Dihydroxyacetone phosphate + Glyceraldehyde 3-phosphate | cytosol | 4.1.2.40 | 879089.6.peg.2229 | -

Genes: 879089.6.peg.1077, 879089.6.peg.2706, 879089.6.peg.511, 879089.6.peg.2707, 879089.6.peg.2229, 879089.6.peg.2513